AGORA2 Pantoea agglomerans 299R: Nucleotide salvage pathway
Organism: Pantoea agglomerans 299R
4 reactions and 4 genes.
Reactions are grouped by the subsystem they have in other AGORA2 strains.

1. Adenine Phosphoribosyltransferase (ADPT), EC 2.4.2.7, 2.4.2.8
   Adenine + 5-Phospho-alpha-D-ribose 1-diphosphate → AMP + Diphosphate  (cytoplasm)
   Genes: F385_RS06295

2. Guanine Phosphoribosyltransferase (GUAPRT), EC 2.4.2.22, 2.4.2.7, 2.4.2.8
   Guanine + 5-Phospho-alpha-D-ribose 1-diphosphate → GMP + Diphosphate  (cytoplasm)
   Genes: F385_RS18735 or F385_RS08990

3. Hypoxanthine Phosphoribosyltransferase (Hypoxanthine) (HXPRT), EC 2.4.2.8
   Hypoxanthine + 5-Phospho-alpha-D-ribose 1-diphosphate → IMP + Diphosphate  (cytoplasm)
   Genes: F385_RS18735

4. uracil phosphoribosyltransferase (UPPRT), EC 2.4.2.9
   5-Phospho-alpha-D-ribose 1-diphosphate + uracil → Diphosphate + UMP  (cytoplasm)
   Genes: unknown gene and F385_RS01855